Tissue (WalhoutLab/eFPA): Collagen biosynthesis
Organism: an organism or community that the file does not name
18 reactions and 38 genes.

reaction | equation | compartment | EC | gene rule | PMID
RCC0170_I | 2 GTP + 0.324 ATP + 2.324 H2O + 0.072072 L-Alanyl-tRNA(Ala) + 0.048116 L-Arginyl-tRNA(Arg) + 0.033015 L-Asparaginyl-tRNA(Asn) + 0.049284 L-Aspartyl-tRNA(Asp) + 0.027047 L-Cysteinyl-tRNA(Cys) + 0.049537 L-Glutamyl-tRNA(Glu) + 0.046288 L-Glutaminyl-tRNA(Gln) + 0.195952 Glycyl-tRNA(Gly) + 0.014203 L-Histidyl-tRNA(His) + 0.027694 L-Isoleucyl-tRNA(Ile) + 0.033232 L-Leucyl-tRNA(Leu) + 0.036365 L-Lysine-tRNA (Lys) + 0.017249 L-Methionyl-tRNA (Met) + 0.017276 L-Phenylalanyl-tRNA(Phe) + 0.167533 L-Prolyl-tRNA(Pro) + 0.051072 L-Seryl-tRNA(Ser) + 0.042924 L-Threonyl-tRNA(Thr) + 0.004785 L-Tryptophanyl-tRNA(Trp) + 0.022921 L-Tyrosyl-tRNA(Tyr) + 0.043435 L-Valyl-tRNA(Val) → 2 GDP + 0.324 ADP + 3.324 H+ + 2.324 Phosphate + 0.072072 tRNA(Ala) + 0.048116 tRNA(Arg) + 0.033015 tRNA(Asn) + 0.049284 tRNA(Asp) + 0.027047 tRNA(Cys) + 0.049537 tRNA (Glu) + 0.046288 tRNA(Gln) + 0.195952 tRNA(Gly) + 0.014203 tRNA(His) + 0.027694 tRNA(Ile) + 0.033232 tRNA(Leu) + 0.036365 tRNA(Lys) + 0.017249 tRNA(Met) + 0.017276 tRNA(Phe) + 0.167533 tRNA(Pro) + 0.051072 tRNA(Ser) + 0.042924 tRNA(Thr) + 0.004785 tRNA(Trp) + 0.022921 tRNA(Tyr) + 0.043435 tRNA(Val) + 0.072079 Procollagen L-proline (to be modified) + 0.006239 Procollagen L-lysine (to be modified) + 0.921682 Procollagen (unmodified portion) | cytosol | - | NA | -
RCC0171_I | 0.072079 Procollagen trans-4-hydroxy-L-proline + 0.006239 Procollagen 5-hydroxy-L-lysine + 0.921682 Procollagen (unmodified portion) → Procollagen (modified protein) | cytosol | - | NA | -
RCC0172_I | Procollagen (modified protein) → Procollagen (with di-Sulfide bridges for registration) | cytosol | 5.3.4.1 | pdi-1_I or pdi-2_I or pdi-3_I or pdi-6_I or C14B9.2_I or M04D5.1_I or Y49E10.4_I or ZK973.11_I | -
RCC0173_I | 3 Procollagen (with di-Sulfide bridges for registration) → Procollagen (trimerized) | cytosol | - | TBD | -
RCC0174_I | Procollagen (trimerized) → 0.99814 Tropocollagen + 0.00186 Tropocollagen L-tyrosine (to be cross-linked) | cytosol | - | dpy-31_I and bli-4_I | -
RCC0176_I | 0.99814 Tropocollagen + 0.00186 Tropocollagen L-tyrosine (cross-linked) → Collagen | cytosol | - | NA | -
RCC0175_I | H+ + O2 + NADPH + 2 Tropocollagen L-tyrosine (to be cross-linked) → 2 H2O + NADP+ + 2 Tropocollagen L-tyrosine (cross-linked) | cytosol | 1.6.3.1, 1.11.1.7 | bli-3_I | -
RC03376_I | O2 + 2-Oxoglutarate + Procollagen L-lysine (to be modified) ⇌ CO2 + Succinate + Procollagen 5-hydroxy-L-lysine | cytosol | 1.14.11.4 | let-268_I | -
RC03219_I | O2 + 2-Oxoglutarate + Procollagen L-proline (to be modified) → CO2 + Succinate + Procollagen trans-4-hydroxy-L-proline | cytosol | 1.14.11.2 | C14E2.4_I or Y43F8B.19_I or dpy-18_I or phy-2_I or phy-3_I or phy-4_I | -
RCC0170_X | 2 GTP + 0.324 ATP + 2.324 H2O + 0.072072 L-Alanyl-tRNA(Ala) + 0.048116 L-Arginyl-tRNA(Arg) + 0.033015 L-Asparaginyl-tRNA(Asn) + 0.049284 L-Aspartyl-tRNA(Asp) + 0.027047 L-Cysteinyl-tRNA(Cys) + 0.049537 L-Glutamyl-tRNA(Glu) + 0.046288 L-Glutaminyl-tRNA(Gln) + 0.195952 Glycyl-tRNA(Gly) + 0.014203 L-Histidyl-tRNA(His) + 0.027694 L-Isoleucyl-tRNA(Ile) + 0.033232 L-Leucyl-tRNA(Leu) + 0.036365 L-Lysine-tRNA (Lys) + 0.017249 L-Methionyl-tRNA (Met) + 0.017276 L-Phenylalanyl-tRNA(Phe) + 0.167533 L-Prolyl-tRNA(Pro) + 0.051072 L-Seryl-tRNA(Ser) + 0.042924 L-Threonyl-tRNA(Thr) + 0.004785 L-Tryptophanyl-tRNA(Trp) + 0.022921 L-Tyrosyl-tRNA(Tyr) + 0.043435 L-Valyl-tRNA(Val) → 2 GDP + 0.324 ADP + 3.324 H+ + 2.324 Phosphate + 0.072072 tRNA(Ala) + 0.048116 tRNA(Arg) + 0.033015 tRNA(Asn) + 0.049284 tRNA(Asp) + 0.027047 tRNA(Cys) + 0.049537 tRNA (Glu) + 0.046288 tRNA(Gln) + 0.195952 tRNA(Gly) + 0.014203 tRNA(His) + 0.027694 tRNA(Ile) + 0.033232 tRNA(Leu) + 0.036365 tRNA(Lys) + 0.017249 tRNA(Met) + 0.017276 tRNA(Phe) + 0.167533 tRNA(Pro) + 0.051072 tRNA(Ser) + 0.042924 tRNA(Thr) + 0.004785 tRNA(Trp) + 0.022921 tRNA(Tyr) + 0.043435 tRNA(Val) + 0.072079 Procollagen L-proline (to be modified) + 0.006239 Procollagen L-lysine (to be modified) + 0.921682 Procollagen (unmodified portion) | cytosol | - | NA | -
RCC0171_X | 0.072079 Procollagen trans-4-hydroxy-L-proline + 0.006239 Procollagen 5-hydroxy-L-lysine + 0.921682 Procollagen (unmodified portion) → Procollagen (modified protein) | cytosol | - | NA | -
RCC0172_X | Procollagen (modified protein) → Procollagen (with di-Sulfide bridges for registration) | cytosol | 5.3.4.1 | pdi-1_X or pdi-2_X or pdi-3_X or pdi-6_X or C14B9.2_X or M04D5.1_X or Y49E10.4_X or ZK973.11_X | -
RCC0173_X | 3 Procollagen (with di-Sulfide bridges for registration) → Procollagen (trimerized) | cytosol | - | TBD | -
RCC0174_X | Procollagen (trimerized) → 0.99814 Tropocollagen + 0.00186 Tropocollagen L-tyrosine (to be cross-linked) | cytosol | - | dpy-31_X and bli-4_X | -
RCC0176_X | 0.99814 Tropocollagen + 0.00186 Tropocollagen L-tyrosine (cross-linked) → Collagen | cytosol | - | NA | -
RCC0175_X | H+ + O2 + NADPH + 2 Tropocollagen L-tyrosine (to be cross-linked) → 2 H2O + NADP+ + 2 Tropocollagen L-tyrosine (cross-linked) | cytosol | 1.6.3.1, 1.11.1.7 | bli-3_X | -
RC03376_X | O2 + 2-Oxoglutarate + Procollagen L-lysine (to be modified) ⇌ CO2 + Succinate + Procollagen 5-hydroxy-L-lysine | cytosol | 1.14.11.4 | let-268_X | -
RC03219_X | O2 + 2-Oxoglutarate + Procollagen L-proline (to be modified) → CO2 + Succinate + Procollagen trans-4-hydroxy-L-proline | cytosol | 1.14.11.2 | C14E2.4_X or Y43F8B.19_X or dpy-18_X or phy-2_X or phy-3_X or phy-4_X | -

Genes: C14E2.4_I, Y43F8B.19_I, dpy-18_I, phy-2_I, phy-3_I, phy-4_I, C14E2.4_X, Y43F8B.19_X, dpy-18_X, phy-2_X, phy-3_X, phy-4_X, let-268_I, let-268_X, NA, pdi-1_I, pdi-2_I, pdi-3_I, pdi-6_I, C14B9.2_I, M04D5.1_I, Y49E10.4_I, ZK973.11_I, pdi-1_X, pdi-2_X, pdi-3_X, pdi-6_X, C14B9.2_X, M04D5.1_X, Y49E10.4_X, ZK973.11_X, TBD, dpy-31_I, bli-4_I, dpy-31_X, bli-4_X, bli-3_I, bli-3_X